A KEGG organism pathway
Organism: Acinetobacter sp. A1-4-2 (Prokaryotes > Bacteria > other Gammaproteobacteria > Acinetobacter)
The steps and any description are KEGG's general ones. This genome's genes are matched to them by orthology.
Only part of this genome's gene assignments is listed here.

Reactions:
- 7-Methyl-3-oxo-6-octenoyl-CoA => 5-Methylhex-4-enoyl-CoA. 7-Methyl-3-oxo-6-octenoyl-CoA + CoA <=> 5-Methylhex-4-enoyl-CoA + Acetyl-CoA (R08091, EC 2.3.1.16). Catalysed by acetyl-CoA acyltransferase: fadA (ABJ384_01055).
- (2E)-5-Methylhexa-2,4-dienoyl-CoA => 3-Hydroxy-5-methylhex-4-enoyl-CoA. (2E)-5-Methylhexa-2,4-dienoyl-CoA + H2O <=> 3-Hydroxy-5-methylhex-4-enoyl-CoA (R08093, EC 4.2.1.17). Catalysed by 3-hydroxyacyl-CoA dehydrogenase / enoyl-CoA hydratase / 3-hydroxybutyryl-CoA epimerase / enoyl-CoA isomerase: fadB (ABJ384_01060).
- 3-Hydroxy-5-methylhex-4-enoyl-CoA => 5-Methyl-3-oxo-4-hexenoyl-CoA. 3-Hydroxy-5-methylhex-4-enoyl-CoA + NAD+ <=> 5-Methyl-3-oxo-4-hexenoyl-CoA + NADH + H+ (R08094, EC 1.1.1.35). Catalysed by 3-hydroxyacyl-CoA dehydrogenase / enoyl-CoA hydratase / 3-hydroxybutyryl-CoA epimerase / enoyl-CoA isomerase: fadB.
- 5-Methyl-3-oxo-4-hexenoyl-CoA => 3-Methylcrotonyl-CoA. 5-Methyl-3-oxo-4-hexenoyl-CoA + CoA <=> 3-Methylcrotonyl-CoA + Acetyl-CoA (R08095, EC 2.3.1.16). Catalysed by acetyl-CoA acyltransferase: fadA.
- cis-2-Methyl-5-isopropylhexa-2,5-dienoyl-CoA => 3-Hydroxy-2,6-dimethyl-5-methylene-heptanoyl-CoA. cis-2-Methyl-5-isopropylhexa-2,5-dienoyl-CoA + H2O <=> 3-Hydroxy-2,6-dimethyl-5-methylene-heptanoyl-CoA (R06411, EC 4.2.1.17). Catalysed by 3-hydroxyacyl-CoA dehydrogenase / enoyl-CoA hydratase / 3-hydroxybutyryl-CoA epimerase / enoyl-CoA isomerase: fadB.
- trans-2-Methyl-5-isopropylhexa-2,5-dienoyl-CoA => 3-Hydroxy-2,6-dimethyl-5-methylene-heptanoyl-CoA. trans-2-Methyl-5-isopropylhexa-2,5-dienoyl-CoA + H2O <=> 3-Hydroxy-2,6-dimethyl-5-methylene-heptanoyl-CoA (R06412, EC 4.2.1.17). Catalysed by 3-hydroxyacyl-CoA dehydrogenase / enoyl-CoA hydratase / 3-hydroxybutyryl-CoA epimerase / enoyl-CoA isomerase: fadB.

The pathway described above: Pinene, camphor and geraniol degradation - Acinetobacter sp. A1-4-2
KEGG pathway acaz00907
Class: Metabolism > Metabolism of terpenoids and polyketides
